EMBL GEMs Lactobacillus frumenti DSM 13145: Polyprenyl Metabolism
Organism: Lactobacillus frumenti DSM 13145
3 reactions and 1 gene.
The model file names no subsystems; reactions are grouped by the subsystem or pathway that their identifiers have in BiGG, VMH, KEGG or MetaCyc, so a group may be only a fragment of its pathway.

1. Decaprenyl synthase (DPPS), EC 2.5.1.91
   Farnesyl diphosphate + 7 Isopentenyl diphosphate -> 7 Diphosphate + All trans Decaprenyl diphosphate  (cytosol)

2. Undecaprenyl-diphosphate synthase (UDPDPS)
   Isopentenyl diphosphate + All trans Decaprenyl diphosphate -> Diphosphate + Undecaprenyl diphosphate  (cytosol)
   Genes: WP_057750359.1

3. 2C-methyl-D-erythritol 2,4 cyclodiphosphate dehydratase (MECDPDH)
   2-C-methyl-D-erythritol 2,4-cyclodiphosphate + H+ -> 1-hydroxy-2-methyl-2-(E)-butenyl 4-diphosphate + H2O  (cytosol)